1896986.0 (lanl/friendlyNets): mevalonate pathway III (archaea)
Organism: Clostridium sp. CAG:245_30_32
3 reactions.
The model file names no subsystems; reactions are grouped by the subsystem or pathway that their identifiers have in BiGG, VMH, KEGG or MetaCyc, so a group may be only a fragment of its pathway.

- ATP + Mevalonic acid => (3R)-5-hydroxy-3-methyl-3-(phosphonatooxy)pentanoate + ADP + H+ in the cytosol. rxn43975_c0 (EC 2.7.1.185), no gene assigned.
- ATP + (3R)-5-hydroxy-3-methyl-3-(phosphonatooxy)pentanoate => (3R)-3-methyl-3,5-bis(phosphonatooxy)pentanoate + ADP + H+ in the cytosol. (R)-mevalonate 3-phosphate 5-hosphotransferase (EC 2.7.1.186), no gene assigned.
- H+ + (3R)-3-methyl-3,5-bis(phosphonatooxy)pentanoate => Isopentenyl phosphate + Phosphate + CO2 in the cytosol. rxn41263_c0 (EC 4.1.1.110), no gene assigned.